E. coli iJR904 (bioasp/meneco-pp), a genome-scale metabolic model of an organism or community that the file does not name: subsystems with one or two reactions
The model file names no subsystems; reactions are grouped by the subsystem or pathway that their identifiers have in BiGG, VMH, KEGG or MetaCyc, so a group may be only a fragment of its pathway.

1. ADNt2rpp
   Adenosine [periplasm] + H+ [periplasm] ⇌ H+ [cytosol] + Adenosine [cytosol]
2. DsbA protein reoxidation reaction (aerobic)
   Periplasmic protein disulfide isomerase I (reduced) [periplasm] + Ubiquinone-8 [cytosol] → Periplasmic protein disulfide isomerase I (oxidized) [periplasm] + Ubiquinol-8 [cytosol]
Subsystem: Transport

1. ATP maintenance requirement, EC 3.6.1.15, 3.6.1.3, 3.6.1.5
   ATP C10H12N5O13P3 + H2O → ADP C10H12N5O10P2 + H+ + Phosphate  (cytosol)
2. Nucleoside-triphosphatase (ATP), EC 3.6.1.15, 3.6.1.3, 3.6.1.5
   ATP C10H12N5O13P3 + H2O → ADP C10H12N5O10P2 + H+ + Phosphate  (cytosol)
Subsystem: Biomass and maintenance functions

1. Catalase, EC 1.11.1.21, 1.11.1.6
   2 Hydrogen peroxide → 2 H2O + O2  (cytosol)
2. Superoxide dismutase, EC 1.15.1.1
   2 H+ + 2 Superoxide anion → Hydrogen peroxide + O2  (cytosol)
Subsystem: ROS Detoxification

1. Cyanide sulfurtransferase, EC 2.8.1.1
   Hydrogen cyanide + Thiosulfate → Sulfite + Thiocyanate + H+  (cytosol)
Subsystem: Sulfite metabolism

1. CYTDt2rpp
   Cytidine [periplasm] + H+ [periplasm] ⇌ H+ [cytosol] + Cytidine [cytosol]
2. URIt2rpp
   H+ [periplasm] + Uridine [periplasm] ⇌ H+ [cytosol] + Uridine [cytosol]
Subsystem: Transport, periplasmatic

1. Glycerate kinase, EC 2.7.1.31
   ATP C10H12N5O13P3 + (R)-Glycerate → ADP C10H12N5O10P2 + H+ + 3-Phospho-D-glycerate  (cytosol)
2. Glycolate dehydrogenase (NADP), EC 1.1.1.79
   Glyoxylate + H+ + NADPH → NADP+ + Glycolate C2H3O3  (cytosol)
Subsystem: Glyoxylate Metabolism

1. PPKr
   ATP C10H12N5O13P3 + Phosphate ⇌ ADP C10H12N5O10P2 + Diphosphate  (cytosol)
Subsystem: Respiration

1. Selenophosphate synthase, EC 2.7.9.3
   ATP C10H12N5O13P3 + H2O + Selenide → Selenophosphate + Phosphate + AMP C10H12N5O7P  (cytosol)
Subsystem: Selenoamino acid metabolism

1. SULRi
   5 H+ + 3 NADPH + Sulfite → Hydrogen sulfide + 3 NADP+ + 3 H2O  (cytosol)
Subsystem: Sulfur metabolism

1. Hydrogen peroxide reductase (thioredoxin), EC 1.11.1.15, 1.11.1.16
   Hydrogen peroxide + Reduced thioredoxin → 2 H2O + Oxidized thioredoxin  (cytosol)
Subsystem: Cofactor and Prosthetic Group Metabolism

1. THRA2i
   athr-L → Acetaldehyde + Glycine  (cytosol)
2. THRAi
   thr-L → Acetaldehyde + Glycine  (cytosol)
Subsystem: Glycine, serine, alanine, and threonine metabolism

1. Uricase, EC 1.7.3.3
   2 H2O + O2 + Urate C5H4N4O3 → CO2 + Hydrogen peroxide + Allantoin  (cytosol)
Subsystem: Nucleotides and nucleic acids